One subsystem of AGORA2 Klebsiella pneumoniae VAKPC297, a genome-scale metabolic model of Klebsiella pneumoniae VAKPC297, version 2.01: 19 reactions and 27 genes.
Reactions are grouped by the subsystem they have in other AGORA2 strains.

reaction | equation | compartment | EC | gene rule | PMID
2-Oxo-2,5-dihydrofuran-5-acetate delta3-delat2-isomerase | Muconolactone <=> 5-Oxo-4,5-dihydrofuran-2-acetate | cytoplasm | 5.3.3.4 | HK45_RS10020 | -
3-oxoadipate enol-lactone hydrolase | 5-Oxo-4,5-dihydrofuran-2-acetate + H2O => 3-Oxoadipate + H+ | cytoplasm | 3.1.1.24 | HK45_RS07720 | -
4-oxalocrotonate tautomerase | 2-Hydroxymuconate <=> 4-Oxalocrotonate | cytoplasm | 5.3.2.6 | HK45_RS15325 | -
protocatechuate 3,4-dioxygenase | Protocatechuate + O2 => 3-Carboxy-cis,cis-muconate + 2 H+ | cytoplasm | 1.13.11.3 | HK45_RS16030 or HK45_RS16035 | -
2-Carboxy-2,5-dihydro-5-oxofuran-2-acetate lyase (decyclizing) | 2-Carboxy-2,5-dihydro-5-oxofuran-2-acetate <=> 3-Carboxy-cis,cis-muconate + H+ | cytoplasm | 5.5.1.2 | HK45_RS07715 or WP_071532361.1 | -
benzoate 1,2-dioxygenase | benzoate + H+ + NADH + O2 => cis-1,2-dihydroxycyclohexa-3,5-diene-1-carboxylate + NAD+ | cytoplasm | 1.14.12.10 | HK45_RS10035 or HK45_RS10030 or WP_004151769.1 | -
1,2-dihydrodihydroxybenzoate dehydrogenase | cis-1,2-dihydroxycyclohexa-3,5-diene-1-carboxylate + NAD+ => Catechol + CO2 + H+ + NADH | cytoplasm | 1.3.1.25 | HK45_RS10045 or WP_002893888.1 | -
catechol 1,2-dioxygenase | Catechol + O2 => cis,cis-Muconate + H+ | cytoplasm | 1.13.11.1 | WP_002906469.1 or HK45_RS10025 or HK45_RS10025 or WP_002906469.1 | -
muconate cycloisomerase | cis,cis-Muconate + H+ <=> mucolactone | cytoplasm | 5.5.1.1 | WP_004151233.1 or HK45_RS10015 | -
Benzoate 1,2-dioxygenase, NADP | benzoate + H+ + NADPH + O2 => cis-1,2-dihydroxycyclohexa-3,5-diene-1-carboxylate + NADP+ | cytoplasm | 1.14.12.10 | HK45_RS10035 or HK45_RS10030 or WP_004151769.1 | -
benzoate 1,2-dioxygenase | H+ + NADH + O2 + Toluate => cis-1,2-Dihydroxy-4-methylcyclohexa-3,5-diene-1-carboxylate + NAD+ | cytoplasm | - | HK45_RS24060 | -
benzoylformate carboxy-lyase | Benzoylformate + H+ <=> Benzaldehyde + CO2 | cytoplasm | - | HK45_RS08975 or HK45_RS24050 | -
benzoate,NADH:oxygen oxidoreductase (1,2-hydroxylating) | benzoate + H+ + NADH + O2 => 1,2-Dihydroxycyclohexa-3,5-diene-1-carboxylate + NAD+ | cytoplasm | - | WP_004151769.1 | -
benzoate 1,2-dioxygenase | H+ + m-toluate + NADH + O2 => 1,6-Dihydroxy-5-methylcyclohexa-2,4-dienecarboxylate + NAD+ | cytoplasm | - | HK45_RS24060 | -
4-Carboxy-2-hydroxymuconate semialdehyde Hydrolase | 4-Carboxy-2-hydroxymuconate semialdehyde + H2O <=> 4-Carboxy-2-oxo-4-pentenoate + Formate + H+ | cytoplasm | - | HK45_RS19625 | -
4-carboxymuconolactone decarboxylase | 2-Carboxy-2,5-dihydro-5-oxofuran-2-acetate + H+ => 5-Oxo-4,5-dihydrofuran-2-acetate + CO2 | cytoplasm | 4.1.1.44 | HK45_RS22300 or HK45_RS19015 or WP_002882947.1 or WP_002916291.1 or WP_004143067.1 or HK45_RS07725 or HK45_RS00105 | -
catechol:oxygen 1,2-oxidoreductase | 3-Chlorocatechol + O2 <=> 2-Chloro-cis,cis-muconate + 2 H+ | cytoplasm | - | WP_002906469.1 or HK45_RS10025 | -
catechol:oxygen 1,2-oxidoreductase | O2 + 3,4,6-Trichlorocatechol <=> 2 H+ + 2,3,5-Trichloro-cis,cis-muconate | cytoplasm | - | WP_002906469.1 or HK45_RS10025 | -
catechol 1,2-dioxygenase | 4-Chlorocatechol + O2 <=> 3-Chloro-cis,cis-muconate + 2 H+ | cytoplasm | - | WP_002906469.1 or HK45_RS10025 | -

Subsystem: Benzoate degradation